# Biosynthesis of cofactors - Nocardia farcinica NCTC11134 (part 1 of 2)
KEGG pathway nfr01240
Organism: Nocardia farcinica NCTC11134 (Prokaryotes > Bacteria > Actinomycetota > Nocardia)
Genes are placed on KEGG's reference pathway by orthology. The organism may not use every step.
Only part of this genome's gene assignments is listed here.
Class: Pathway map

## Cobalamin biosynthesis, cobyrinate a,c-diamide => cobalamin (module M00122, complete in this genome)
(1) Cob(II)yrinate a,c diamide => Adenosyl cobyrinate a,c diamide. 2 ATP + 2 Cob(II)yrinate a,c diamide + [Reduced NADPH---hemoprotein reductase] <=> 2 Triphosphate + 2 Adenosyl cobyrinate a,c diamide + [Oxidized NADPH---hemoprotein reductase] (R12184, EC 2.5.1.17). Catalysed by cob(I)alamin adenosyltransferase: ERS450000_03043; cob(I)alamin adenosyltransferase: cobO (ERS450000_05832).
(2) Adenosyl cobyrinate a,c diamide => Adenosyl cobyrinate hexaamide. Adenosyl cobyrinate a,c diamide + 4 L-Glutamine + 4 ATP + 4 H2O <=> Adenosyl cobyrinate hexaamide + 4 L-Glutamate + 4 Orthophosphate + 4 ADP (R05225, EC 6.3.5.10). Catalysed by adenosylcobyric acid synthase: cobQ (ERS450000_05825).
(3) Adenosyl cobyrinate hexaamide => Adenosyl cobinamide. ATP + Adenosyl cobyrinate hexaamide + (R)-1-Aminopropan-2-ol <=> ADP + Orthophosphate + Adenosyl cobinamide (R07302, EC 6.3.1.10). Catalysed by adenosylcobinamide-phosphate synthase: ERS450000_02533.
(4) Adenosyl cobinamide => Adenosyl cobinamide phosphate. Adenosyl cobinamide + ATP <=> Adenosyl cobinamide phosphate + ADP (R05221, EC 2.7.1.156). Catalysed by adenosylcobinamide kinase / adenosylcobinamide-phosphate guanylyltransferase: cobU (ERS450000_02413). Alternatively: Adenosyl cobinamide + GTP <=> Adenosyl cobinamide phosphate + GDP (R06558, EC 2.7.1.156). Catalysed by adenosylcobinamide kinase / adenosylcobinamide-phosphate guanylyltransferase: cobU.
  Alternative to steps 3-4: Adenosyl cobyrinate hexaamide => Adenosyl cobinamide phosphate. Adenosyl cobyrinate hexaamide + D-1-Aminopropan-2-ol O-phosphate + ATP <=> Adenosyl cobinamide phosphate + ADP + Orthophosphate (R06529, EC 6.3.1.10). Catalysed by adenosylcobinamide-phosphate synthase: ERS450000_02533.
(5) Adenosyl cobinamide phosphate => Adenosine-GDP-cobinamide. Adenosyl cobinamide phosphate + GTP <=> Adenosine-GDP-cobinamide + Diphosphate (R05222, EC 2.7.7.62). Catalysed by adenosylcobinamide kinase / adenosylcobinamide-phosphate guanylyltransferase: cobU.
(6) New starting compound: Dimethylbenzimidazole => N1-(5-Phospho-alpha-D-ribosyl)-5,6-dimethylbenzimidazole. Nicotinate D-ribonucleotide + Dimethylbenzimidazole <=> Nicotinate + N1-(5-Phospho-alpha-D-ribosyl)-5,6-dimethylbenzimidazole + H+ (R04148, EC 2.4.2.21). Catalysed by nicotinate-nucleotide--dimethylbenzimidazole phosphoribosyltransferase: cobT (ERS450000_02414).
(7) N1-(5-Phospho-alpha-D-ribosyl)-5,6-dimethylbenzimidazole => alpha-Ribazole. N1-(5-Phospho-alpha-D-ribosyl)-5,6-dimethylbenzimidazole + H2O <=> alpha-Ribazole + Orthophosphate (R04594, EC 3.1.3.73). Catalysed by ribonuclease H / adenosylcobalamin/alpha-ribazole phosphatase: ERS450000_02514.
(8) Adenosine-GDP-cobinamide + alpha-Ribazole => Cobamide coenzyme. Cobamide coenzyme + GMP <=> Adenosine-GDP-cobinamide + alpha-Ribazole (R05223, EC 2.7.8.26). Catalysed by adenosylcobinamide-GDP ribazoletransferase: ERS450000_02415.

## Heme biosynthesis, bacteria, glutamyl-tRNA => coproporphyrin III => heme (module M00926, complete in this genome)
(1) L-Glutamyl-tRNA(Glu) => (S)-4-Amino-5-oxopentanoate. L-Glutamyl-tRNA(Glu) + NADPH + H+ <=> (S)-4-Amino-5-oxopentanoate + tRNA(Glu) + NADP+ (R04109, EC 1.2.1.70). Catalysed by glutamyl-tRNA reductase: hemA (ERS450000_04714).
(2) (S)-4-Amino-5-oxopentanoate => 5-Aminolevulinate. 5-Aminolevulinate <=> (S)-4-Amino-5-oxopentanoate (R02272, EC 5.4.3.8). Catalysed by glutamate-1-semialdehyde 2,1-aminomutase: hemL (ERS450000_02678), hemL2 (ERS450000_04726).
(3) 5-Aminolevulinate => Porphobilinogen. 2 5-Aminolevulinate <=> Porphobilinogen + 2 H2O (R00036, EC 4.2.1.24). Catalysed by porphobilinogen synthase: hemB (ERS450000_04718).
(4) Porphobilinogen => Hydroxymethylbilane. 4 Porphobilinogen + H2O <=> Hydroxymethylbilane + 4 Ammonia (R00084, EC 2.5.1.61). Catalysed by hydroxymethylbilane synthase: hemC (ERS450000_04715).
(5) Hydroxymethylbilane => Uroporphyrinogen III. Hydroxymethylbilane <=> Uroporphyrinogen III + H2O (R03165, EC 4.2.1.75). Catalysed by uroporphyrinogen-III synthase: ERS450000_05374; uroporphyrinogen III methyltransferase / synthase: cysG_1 (ERS450000_04716).
(6) Uroporphyrinogen III => Coproporphyrinogen III. Uroporphyrinogen III <=> Coproporphyrinogen III + 4 CO2 (R03197, EC 4.1.1.37). Catalysed by uroporphyrinogen decarboxylase: hemE (ERS450000_00162).
(7) Coproporphyrinogen III => Coproporphyrin III. Coproporphyrinogen III + 3 Oxygen <=> Coproporphyrin III + 3 Hydrogen peroxide (R04178, EC 1.3.3.15). Catalysed by protoporphyrinogen/coproporphyrinogen III oxidase: hemY_1 (ERS450000_00163).
(8) Coproporphyrin III => Fe-coproporphyrin III. Fe-coproporphyrin III + 2 H+ <=> Coproporphyrin III + Fe2+ (R11329, EC 4.99.1.9). Catalysed by protoporphyrin/coproporphyrin ferrochelatase: hemH (ERS450000_00573).
(9) Fe-coproporphyrin III => Heme. Fe-coproporphyrin III + 2 Hydrogen peroxide <=> Heme + 2 CO2 + 4 H2O (R11522, EC 1.3.98.5). Catalysed by hydrogen peroxide-dependent heme synthase: ERS450000_00164.

## Siroheme biosynthesis, glutamyl-tRNA => siroheme (module M00846, complete in this genome)
(1) L-Glutamyl-tRNA(Glu) => (S)-4-Amino-5-oxopentanoate. Reaction R04109 (hemA), as in step 1 of module M00926.
(2) (S)-4-Amino-5-oxopentanoate => 5-Aminolevulinate. Reaction R02272 (hemL, hemL2), as in step 2 of module M00926.
(3) 5-Aminolevulinate => Porphobilinogen. Reaction R00036 (hemB), as in step 3 of module M00926.
(4) Porphobilinogen => Hydroxymethylbilane. Reaction R00084 (hemC), as in step 4 of module M00926.
(5) Hydroxymethylbilane => Uroporphyrinogen III. Reaction R03165 (ERS450000_05374, cysG_1), as in step 5 of module M00926.
(6) Uroporphyrinogen III => Precorrin 2. 2 S-Adenosyl-L-methionine + Uroporphyrinogen III <=> 2 S-Adenosyl-L-homocysteine + Precorrin 2 (R03194, EC 2.1.1.107). Catalysed by uroporphyrin-III C-methyltransferase / precorrin-2 dehydrogenase / sirohydrochlorin ferrochelatase: cysG_2 (ERS450000_05837); uroporphyrinogen III methyltransferase / synthase: cysG_1.
(7) Precorrin 2 => Sirohydrochlorin. Precorrin 2 + NAD+ <=> Sirohydrochlorin + NADH + H+ (R03947, EC 1.3.1.76). Catalysed by uroporphyrin-III C-methyltransferase / precorrin-2 dehydrogenase / sirohydrochlorin ferrochelatase: cysG_2.
(8) Sirohydrochlorin => Siroheme. Siroheme + 2 H+ <=> Fe2+ + Sirohydrochlorin (R02864, EC 4.99.1.4). Catalysed by uroporphyrin-III C-methyltransferase / precorrin-2 dehydrogenase / sirohydrochlorin ferrochelatase: cysG_2.

## Tetrahydrofolate biosynthesis, GTP => THF (module M00126, complete in this genome)
(1) GTP => Formamidopyrimidine nucleoside triphosphate. GTP + H2O <=> Formamidopyrimidine nucleoside triphosphate (R00428, EC 3.5.4.16). Catalysed by GTP cyclohydrolase IA: folE_1 (ERS450000_00926), folE_2 (ERS450000_03837).
(2) Formamidopyrimidine nucleoside triphosphate => 2,5-Diaminopyrimidine nucleoside triphosphate. Formamidopyrimidine nucleoside triphosphate + H2O <=> 2,5-Diaminopyrimidine nucleoside triphosphate + Formate (R05046, EC 3.5.4.16). Catalysed by GTP cyclohydrolase IA: folE_1, folE_2.
(3) 2,5-Diaminopyrimidine nucleoside triphosphate <=> 2,5-Diamino-6-(5'-triphosphoryl-3',4'-trihydroxy-2'-oxopentyl)-amino-4-oxopyrimidine (R05048, EC 3.5.4.16). Catalysed by GTP cyclohydrolase IA: folE_1, folE_2.
(4) 2,5-Diamino-6-(5'-triphosphoryl-3',4'-trihydroxy-2'-oxopentyl)-amino-4-oxopyrimidine => 7,8-Dihydroneopterin 3'-triphosphate. 7,8-Dihydroneopterin 3'-triphosphate + H2O <=> 2,5-Diamino-6-(5'-triphosphoryl-3',4'-trihydroxy-2'-oxopentyl)-amino-4-oxopyrimidine (R04639, EC 3.5.4.16). Catalysed by GTP cyclohydrolase IA: folE_1, folE_2.
(5) 7,8-Dihydroneopterin 3'-triphosphate => Dihydroneopterin phosphate. Reaction R04638.
(6) Dihydroneopterin phosphate => 7,8-Dihydroneopterin. Reaction R04621.
  Alternative to steps 5-6: 7,8-Dihydroneopterin 3'-triphosphate => 7,8-Dihydroneopterin. 7,8-Dihydroneopterin 3'-triphosphate + 3 H2O <=> 7,8-Dihydroneopterin + 3 Orthophosphate (R04620, EC 3.1.3.1). Catalysed by alkaline phosphatase D: pld (ERS450000_00408), phoD (ERS450000_05529).
(7) 7,8-Dihydroneopterin => 6-(Hydroxymethyl)-7,8-dihydropterin. 7,8-Dihydroneopterin <=> Glycolaldehyde + 6-(Hydroxymethyl)-7,8-dihydropterin (R03504, EC 4.1.2.25). Catalysed by 7,8-dihydroneopterin aldolase/epimerase/oxygenase: folB (ERS450000_03835).
(8) 6-(Hydroxymethyl)-7,8-dihydropterin => 6-Hydroxymethyl-7,8-dihydropterin diphosphate. ATP + 6-(Hydroxymethyl)-7,8-dihydropterin <=> AMP + 6-Hydroxymethyl-7,8-dihydropterin diphosphate (R03503, EC 2.7.6.3). Catalysed by 2-amino-4-hydroxy-6-hydroxymethyldihydropteridine diphosphokinase: sulD (ERS450000_03834).
(9) From the product of step 7: 6-(Hydroxymethyl)-7,8-dihydropterin => Dihydropteroate. 6-(Hydroxymethyl)-7,8-dihydropterin + 4-Aminobenzoate <=> Dihydropteroate + H2O (R03066, EC 2.5.1.15). Catalysed by dihydropteroate synthase: folP1 (ERS450000_03836), folP2 (ERS450000_05191).
(10) From the product of step 8: 6-Hydroxymethyl-7,8-dihydropterin diphosphate => Dihydropteroate. 6-Hydroxymethyl-7,8-dihydropterin diphosphate + 4-Aminobenzoate <=> Diphosphate + Dihydropteroate (R03067, EC 2.5.1.15). Catalysed by dihydropteroate synthase: folP1, folP2.
(11) Dihydropteroate => Dihydrofolate. ATP + Dihydropteroate + L-Glutamate <=> ADP + Orthophosphate + Dihydrofolate (R02237, EC 6.3.2.12, 6.3.2.17). Catalysed by dihydrofolate synthase / folylpolyglutamate synthase: fgs (ERS450000_02758).
(12) Dihydrofolate <=> Tetrahydrofolate. Tetrahydrofolate + NAD+ <=> Dihydrofolate + NADH + H+ (R00936, EC 1.5.1.3). Catalysed by dihydrofolate reductase: folA (ERS450000_04875). Alternatively: Tetrahydrofolate + NADP+ <=> Dihydrofolate + NADPH + H+ (R00939, EC 1.5.1.3). Catalysed by dihydrofolate reductase: folA.

## Pyrimidine ribonucleotide biosynthesis, UMP => UDP/UTP,CDP/CTP (module M00052, complete in this genome)
(1) UMP <=> UDP. ATP + UMP <=> ADP + UDP (R00158, EC 2.7.4.22). Catalysed by uridylate kinase: pyrH (ERS450000_05784).
(2) UDP <=> UTP. ATP + UDP <=> ADP + UTP (R00156, EC 2.7.4.6). Catalysed by nucleoside-diphosphate kinase: ndkA (ERS450000_02756).
(3) UTP => CTP. ATP + UTP + Ammonia <=> ADP + Orthophosphate + CTP (R00571, EC 6.3.4.2). Catalysed by CTP synthase: pyrG (ERS450000_02105). Alternatively: ATP + UTP + L-Glutamine + H2O <=> ADP + Orthophosphate + CTP + L-Glutamate (R00573, EC 6.3.4.2). Catalysed by CTP synthase: pyrG.
(4) CTP <=> CDP. ATP + CDP <=> ADP + CTP (R00570, EC 2.7.4.6). Catalysed by nucleoside-diphosphate kinase: ndkA.

## NAD biosynthesis, aspartate => quinolinate => NAD (module M00115, complete in this genome)
(1) L-Aspartate => Iminoaspartate. L-Aspartate + Oxygen <=> Iminoaspartate + Hydrogen peroxide (R00481, EC 1.4.3.16). Catalysed by L-aspartate oxidase: nadB (ERS450000_02275).
(2) Iminoaspartate => Quinolinate. Quinolinate + 2 H2O + Orthophosphate <=> Iminoaspartate + Glycerone phosphate (R04292, EC 2.5.1.72). Catalysed by quinolinate synthase: nadA (ERS450000_02276).
(3) Quinolinate => Nicotinate D-ribonucleotide. Nicotinate D-ribonucleotide + Diphosphate + CO2 <=> Quinolinate + 5-Phospho-alpha-D-ribose 1-diphosphate (R03348, EC 2.4.2.19). Catalysed by nicotinate-nucleotide pyrophosphorylase (carboxylating): nadC (ERS450000_02274).
(4) Nicotinate D-ribonucleotide => Deamino-NAD+. ATP + Nicotinate D-ribonucleotide <=> Diphosphate + Deamino-NAD+ (R03005, EC 2.7.7.18). Catalysed by nicotinate-nucleotide adenylyltransferase: nadD (ERS450000_02731).
(5) Deamino-NAD+ => NAD+. ATP + Deamino-NAD+ + Ammonia <=> AMP + Diphosphate + NAD+ (R00189, EC 6.3.1.5). Catalysed by NAD+ synthase: nadE (ERS450000_05603).

## Pantothenate biosynthesis, valine/L-aspartate => pantothenate (module M00119, complete in this genome)
(1) L-Valine <=> 3-Methyl-2-oxobutanoic acid. L-Valine + 2-Oxoglutarate <=> 3-Methyl-2-oxobutanoic acid + L-Glutamate (R01214, EC 2.6.1.42). Catalysed by branched-chain amino acid aminotransferase: ilvE_1 (ERS450000_02417), ilvE_2 (ERS450000_03923).
(2) 3-Methyl-2-oxobutanoic acid => 2-Dehydropantoate. 5,10-Methylenetetrahydrofolate + 3-Methyl-2-oxobutanoic acid + H2O <=> Tetrahydrofolate + 2-Dehydropantoate (R01226, EC 2.1.2.11). Catalysed by 3-methyl-2-oxobutanoate hydroxymethyltransferase: panB (ERS450000_02502).
(3) 2-Dehydropantoate => (R)-Pantoate. (R)-Pantoate + NADP+ <=> 2-Dehydropantoate + NADPH + H+ (R02472, EC 1.1.1.169). Catalysed by 2-dehydropantoate 2-reductase: panE (ERS450000_00908).
(4) New starting compound: L-Aspartate => beta-Alanine. L-Aspartate <=> beta-Alanine + CO2 (R00489, EC 4.1.1.11). Catalysed by aspartate 1-decarboxylase: panD (ERS450000_03829).
(5) (R)-Pantoate + beta-Alanine => Pantothenate. ATP + (R)-Pantoate + beta-Alanine <=> AMP + Diphosphate + Pantothenate (R02473, EC 6.3.2.1). Catalysed by pantoate--beta-alanine ligase: panC (ERS450000_03830).

## Coenzyme A biosynthesis, pantothenate => CoA (module M00120, complete in this genome)
(1) Pantothenate => D-4'-Phosphopantothenate. ATP + Pantothenate <=> ADP + D-4'-Phosphopantothenate (R03018, EC 2.7.1.33). Catalysed by type I pantothenate kinase: coaA_2 (ERS450000_05098); type III pantothenate kinase: coaX (ERS450000_03828).
(2) D-4'-Phosphopantothenate => (R)-4'-Phosphopantothenoyl-L-cysteine. CTP + D-4'-Phosphopantothenate + L-Cysteine <=> CMP + Diphosphate + (R)-4'-Phosphopantothenoyl-L-cysteine (R04231, EC 6.3.2.5). Catalysed by phosphopantothenoylcysteine decarboxylase / phosphopantothenate---cysteine ligase: coaBC (ERS450000_00441).
(3) (R)-4'-Phosphopantothenoyl-L-cysteine => Pantetheine 4'-phosphate. (R)-4'-Phosphopantothenoyl-L-cysteine <=> Pantetheine 4'-phosphate + CO2 (R03269, EC 4.1.1.36). Catalysed by phosphopantothenoylcysteine decarboxylase / phosphopantothenate---cysteine ligase: coaBC.
(4) Pantetheine 4'-phosphate => Dephospho-CoA. ATP + Pantetheine 4'-phosphate <=> Diphosphate + Dephospho-CoA (R03035, EC 2.7.7.3). Catalysed by pantetheine-phosphate adenylyltransferase: coaD (ERS450000_05726).
(5) Dephospho-CoA => CoA. ATP + Dephospho-CoA <=> ADP + CoA (R00130, EC 2.7.1.24). Catalysed by dephospho-CoA kinase: coaE (ERS450000_02212).

## Biotin biosynthesis, pimeloyl-ACP/CoA => biotin (module M00123, complete in this genome)
(1) Pimeloyl-[acyl-carrier protein] => 8-Amino-7-oxononanoate. Pimeloyl-[acyl-carrier protein] + L-Alanine <=> 8-Amino-7-oxononanoate + Acyl-carrier protein + CO2 (R10124, EC 2.3.1.47). Catalysed by 8-amino-7-oxononanoate synthase: bioF (ERS450000_02294), ERS450000_05592.
(2) New starting compound: Pimeloyl-CoA => 8-Amino-7-oxononanoate. Pimeloyl-CoA + L-Alanine <=> 8-Amino-7-oxononanoate + CoA + CO2 (R03210, EC 2.3.1.47). Catalysed by 8-amino-7-oxononanoate synthase: bioF, ERS450000_05592.
(3) 8-Amino-7-oxononanoate => 7,8-Diaminononanoate. S-Adenosyl-L-methionine + 8-Amino-7-oxononanoate <=> S-Adenosyl-4-methylthio-2-oxobutanoate + 7,8-Diaminononanoate (R03231, EC 2.6.1.62). Catalysed by adenosylmethionine---8-amino-7-oxononanoate aminotransferase: bioA (ERS450000_02295).
(4) 7,8-Diaminononanoate => Dethiobiotin. ATP + 7,8-Diaminononanoate + CO2 <=> ADP + Orthophosphate + Dethiobiotin (R03182, EC 6.3.3.3). Catalysed by dethiobiotin synthetase: bioD (ERS450000_02293).
(5) Dethiobiotin => Biotin. Dethiobiotin + Sulfur donor + 2 S-Adenosyl-L-methionine + 2 e- + 2 H+ <=> Biotin + 2 L-Methionine + 2 5'-Deoxyadenosine (R01078, EC 2.8.1.6). Catalysed by biotin synthase: bioB (ERS450000_02281).

## Adenine ribonucleotide biosynthesis, IMP => ADP,ATP (module M00049, complete in this genome)
(1) IMP => N6-(1,2-Dicarboxyethyl)-AMP. GTP + IMP + L-Aspartate <=> GDP + Orthophosphate + N6-(1,2-Dicarboxyethyl)-AMP (R01135, EC 6.3.4.4). Catalysed by adenylosuccinate synthase: purA (ERS450000_04497).
(2) N6-(1,2-Dicarboxyethyl)-AMP => AMP. N6-(1,2-Dicarboxyethyl)-AMP <=> Fumarate + AMP (R01083, EC 4.3.2.2). Catalysed by adenylosuccinate lyase: purB (ERS450000_03664).
(3) AMP => ADP. ATP + AMP <=> 2 ADP (R00127, EC 2.7.4.3). Catalysed by adenylate kinase: adk (ERS450000_03324), ERS450000_04963.
(4) ADP => ATP. ATP + NDP <=> ADP + Nucleoside triphosphate (R00331, EC 2.7.4.6). Catalysed by nucleoside-diphosphate kinase: ndkA.

## Lipoic acid biosynthesis, plants and bacteria, octanoyl-ACP => dihydrolipoyl-E2/H (module M00881, complete in this genome)
(1) Octanoyl-[acp] => [Lipoyl-carrier protein E2]-N6-octanoyl-L-lysine. Octanoyl-[acp] + Lipoyl-carrier protein E2 <=> [Lipoyl-carrier protein E2]-N6-octanoyl-L-lysine + Acyl-carrier protein (R12427, EC 2.3.1.181). Catalysed by lipoyl(octanoyl) transferase: lipB (ERS450000_02427).
(2) [Lipoyl-carrier protein E2]-N6-octanoyl-L-lysine => Enzyme N6-(dihydrolipoyl)lysine. [Lipoyl-carrier protein E2]-N6-octanoyl-L-lysine + [Fe-S] cluster scaffold protein carrying a [4Fe-4S]2+ cluster + 2 S-Adenosyl-L-methionine + 2 Reduced [2Fe-2S] ferredoxin + 8 H+ <=> Enzyme N6-(dihydrolipoyl)lysine + [Fe-S] cluster scaffold protein + 2 Hydrogen sulfide + 4 Fe2+ + 2 L-Methionine + 2 5'-Deoxyadenosine + 2 Oxidized [2Fe-2S] ferredoxin (R12423, EC 2.8.1.8). Catalysed by lipoyl synthase: lipA (ERS450000_02428).
(3) From the substrate of step 1: Octanoyl-[acp] => [Glycine cleavage system H]-N6-octanoyl-L-lysine. Octanoyl-[acp] + Glycine cleavage system H <=> [Glycine cleavage system H]-N6-octanoyl-L-lysine + Acyl-carrier protein (R12428, EC 2.3.1.181). Catalysed by lipoyl(octanoyl) transferase: lipB.
(4) [Glycine cleavage system H]-N6-octanoyl-L-lysine => Dihydrolipoylprotein. [Glycine cleavage system H]-N6-octanoyl-L-lysine + [Fe-S] cluster scaffold protein carrying a [4Fe-4S]2+ cluster + 2 S-Adenosyl-L-methionine + 2 Reduced [2Fe-2S] ferredoxin + 8 H+ <=> Dihydrolipoylprotein + [Fe-S] cluster scaffold protein + 2 Hydrogen sulfide + 4 Fe2+ + 2 L-Methionine + 2 5'-Deoxyadenosine + 2 Oxidized [2Fe-2S] ferredoxin (R12424, EC 2.8.1.8). Catalysed by lipoyl synthase: lipA.

## Cobalamin biosynthesis, aerobic, uroporphyrinogen III => precorrin 2 => cobyrinate a,c-diamide (module M00925, partly present)
(1) Uroporphyrinogen III => Precorrin 2. Reaction R03194 (cysG_2, cysG_1), as in step 6 of module M00846.
(2) Precorrin 2 => Precorrin 3A. S-Adenosyl-L-methionine + Precorrin 2 <=> S-Adenosyl-L-homocysteine + Precorrin 3A + H+ (R03948, EC 2.1.1.130). Catalysed by precorrin-2 C20-methyltransferase / precorrin-3B C17-methyltransferase: cobI (ERS450000_00921).
(3) Precorrin 3A => Precorrin 3B. Precorrin 3A + Oxygen + NADH + H+ <=> Precorrin 3B + NAD+ + H2O (R05217, EC 1.14.13.83). Catalysed by precorrin-3B synthase: ERS450000_00933.
(4) Precorrin 3B => Precorrin 4. S-Adenosyl-L-methionine + Precorrin 3B <=> S-Adenosyl-L-homocysteine + Precorrin 4 (R05180, EC 2.1.1.131). Catalysed by precorrin-2 C20-methyltransferase / precorrin-3B C17-methyltransferase: cobI.
(5) Precorrin 4 => Precorrin 5. S-Adenosyl-L-methionine + Precorrin 4 <=> S-Adenosyl-L-homocysteine + Precorrin 5 (R05181, EC 2.1.1.133). Catalysed by precorrin-4/cobalt-precorrin-4 C11-methyltransferase: cobM (ERS450000_04863).
(6) Precorrin 5 => Precorrin 6X. Precorrin 6X + Acetate + S-Adenosyl-L-homocysteine <=> Precorrin 5 + S-Adenosyl-L-methionine + H2O (R05219, EC 2.1.1.152). Catalysed by precorrin-6A synthase: ERS450000_04877.
(7) Precorrin 6X => Precorrin 6Y. Precorrin 6Y + NADP+ <=> Precorrin 6X + NADPH + H+ (R05150, EC 1.3.1.54). Catalysed by precorrin-6A/cobalt-precorrin-6A reductase: cobK (ERS450000_00919).
(8) Precorrin 6Y => Precorrin 8X. 2 S-Adenosyl-L-methionine + Precorrin 6Y <=> 2 S-Adenosyl-L-homocysteine + Precorrin 8X + CO2 (R05149, EC 2.1.1.132). Catalysed by precorrin-6B C5,15-methyltransferase / cobalt-precorrin-6B C5,C15-methyltransferase: cobL (ERS450000_00917).
(9) Precorrin 8X <=> Hydrogenobyrinate (R05177, EC 5.4.99.61). Catalysed by precorrin-8X/cobalt-precorrin-8 methylmutase: cobH (ERS450000_00922).
(10) Hydrogenobyrinate => Hydrogenobyrinate a,c diamide. Hydrogenobyrinate + 2 L-Glutamine + 2 ATP + 2 H2O <=> Hydrogenobyrinate a,c diamide + 2 Orthophosphate + 2 L-Glutamate + 2 ADP (R05224, EC 6.3.5.9). Catalysed by cobyrinic acid a,c-diamide synthase: cobB_3 (ERS450000_05833).
(11) Hydrogenobyrinate a,c diamide => Cob(II)yrinate a,c diamide. Hydrogenobyrinate a,c diamide + Cobalt ion + ATP + H2O <=> Cob(II)yrinate a,c diamide + Orthophosphate + ADP + H+ (R05227, EC 6.6.1.2). Catalysed by cobaltochelatase CobN: cobN (ERS450000_00935).

## Heme biosynthesis, plants and bacteria, glutamate => heme (module M00121, partly present)
(1) L-Glutamate => L-Glutamyl-tRNA(Glu). tRNA(Glu) + L-Glutamate + ATP <=> L-Glutamyl-tRNA(Glu) + Diphosphate + AMP (R05578, EC 6.1.1.17). Catalysed by glutamyl-tRNA synthetase: gluQ (ERS450000_03978), gltX (ERS450000_05697).
(2) L-Glutamyl-tRNA(Glu) => (S)-4-Amino-5-oxopentanoate. Reaction R04109 (hemA), as in step 1 of module M00926.
(3) (S)-4-Amino-5-oxopentanoate => 5-Aminolevulinate. Reaction R02272 (hemL, hemL2), as in step 2 of module M00926.
(4) 5-Aminolevulinate => Porphobilinogen. Reaction R00036 (hemB), as in step 3 of module M00926.
(5) Porphobilinogen => Hydroxymethylbilane. Reaction R00084 (hemC), as in step 4 of module M00926.
(6) Hydroxymethylbilane => Uroporphyrinogen III. Reaction R03165 (ERS450000_05374, cysG_1), as in step 5 of module M00926.
(7) Uroporphyrinogen III => Coproporphyrinogen III. Reaction R03197 (hemE), as in step 6 of module M00926.
(8) Coproporphyrinogen III => Protoporphyrinogen IX. Reaction R03220 or R06895.
(9) Protoporphyrinogen IX => Protoporphyrin. Protoporphyrinogen IX + 3 Oxygen <=> Protoporphyrin + 3 Hydrogen peroxide (R03222, EC 1.3.3.4). Catalysed by protoporphyrinogen/coproporphyrinogen III oxidase: hemY_1.
(10) Protoporphyrin => Heme. Protoporphyrin + Fe2+ <=> Heme + 2 H+ (R00310, EC 4.98.1.1). Catalysed by protoporphyrin/coproporphyrin ferrochelatase: hemH.

## Menaquinone biosynthesis, chorismate (+ polyprenyl-PP) => menaquinol (module M00116, partly present)
(1) Chorismate <=> Isochorismate. Reaction R01717.
(2) Isochorismate => 2-Succinyl-5-enolpyruvyl-6-hydroxy-3-cyclohexene-1-carboxylate. Isochorismate + 2-Oxoglutarate <=> 2-Succinyl-5-enolpyruvyl-6-hydroxy-3-cyclohexene-1-carboxylate + CO2 (R08165, EC 2.2.1.9). Catalysed by 2-succinyl-5-enolpyruvyl-6-hydroxy-3-cyclohexene-1-carboxylate synthase: menD (ERS450000_04754).
(3) 2-Succinyl-5-enolpyruvyl-6-hydroxy-3-cyclohexene-1-carboxylate => (1R,6R)-6-Hydroxy-2-succinylcyclohexa-2,4-diene-1-carboxylate. Reaction R08166.
(4) (1R,6R)-6-Hydroxy-2-succinylcyclohexa-2,4-diene-1-carboxylate => 2-Succinylbenzoate. 2-Succinylbenzoate + H2O <=> (1R,6R)-6-Hydroxy-2-succinylcyclohexa-2,4-diene-1-carboxylate (R04031, EC 4.2.1.113). Catalysed by o-succinylbenzoate synthase: catB (ERS450000_04316).
